AGORA2 Escherichia coli 94 0618: Glyoxylate and dicarboxylate metabolism
Organism: Escherichia coli 94 0618
16 reactions and 37 genes.

reaction | equation | compartment | EC | gene rule | PMID
2-Hydroxy-3-oxoadipate glyoxylate-lyase (carboxylating) | 2-Hydroxy-3-oxoadipate + CO2 ⇌ 2-Oxoglutarate + glyoxylate + H+ | cytosol | - | BD84_RS10750 | -
glyoxalate carboligase | 2 glyoxylate + H+ → 2-Hydroxy-3-oxopropanoate + CO2 | cytosol | 4.1.1.47 | WP_001096881.1 or BD84_RS21565 | -
hydroxypyruvate isomerase | 3-hydroxypyruvate ⇌ 2-Hydroxy-3-oxopropanoate | cytosol | 5.3.1.22 | WP_000943570.1 or BD84_RS21560 | -
tartronate semialdehyde reductase irreversible | 2-Hydroxy-3-oxopropanoate + H+ + NADH → D-glycerate + NAD+ | cytosol | - | (BD84_RS06510 or WP_000765822.1 or BD84_RS21555 or WP_001303675.1) or (WP_001303675.1 or WP_000765822.1 or BD84_RS21555 or BD84_RS06510) | -
Glycerate Kinase | ATP + D-glycerate → D-Glycerate 2-phosphate + ADP + H+ | cytosol | 2.7.1.165, 2.7.1.31 | BD84_RS14280 or WP_001302086.1 or BD84_RS09850 | -
tartronate semialdehyde reductase, NADP | 2-Hydroxy-3-oxopropanoate + H+ + NADPH ⇌ D-glycerate + NADP+ | cytosol | 1.1.1.60 | (BD84_RS06510 or WP_001303675.1 or WP_000765822.1 or BD84_RS21555) or (WP_001303675.1 or BD84_RS21555 or WP_000765822.1 or BD84_RS06510) | -
Glyoxylate Oxidase | glyoxylate + H2O + NAD+ → 2 H+ + NADH + oxalate(2-) | cytosol | - | WP_000048659.1 or WP_000115947.1 or WP_001459360.1 or WP_000153502.1 or WP_001301920.1 | -
Glyoxylate synthase, reversible | CoA + H+ + L-malate ⇌ Acetyl-CoA + glyoxylate + H2O | cytosol | 2.3.3.9 | 1005405.3.4903_44.peg | -
Formate Dehydrogenase | Formate + NAD+ → CO2 + NADH | cytosol | 1.2.1.2 | BD84_RS15265 or (BD84_RS15275 or BD84_RS15280) or BD84_RS15270 or BD84_RS15140 or (BD84_RS02520 or BD84_RS02515) or BD84_RS02530 or BD84_RS02525 or BD84_RS02510 | -
Glycolaldehyde dehydrogenase | glycolaldehyde + H2O + NAD+ ⇌ glycolate + 2 H+ + NADH | cytosol | 1.2.1.21 | BD84_RS15535 | -
lacaldehyde reductase (S-propane-1,2-diol forming) | H+ + (S)-lactaldehyde + NADH ⇌ (S)-propane-1,2-diol + NAD+ | cytosol | 1.1.1.77 | (WP_000013588.1 or BD84_RS08145) or (WP_000013588.1 or BD84_RS08145) | -
Phosphoglycolate Phosphatase | 2-phosphonatoglycolate(3-) + H2O → glycolate + phosphate | cytosol | 3.1.3.18 | BD84_RS05385 or WP_000032691.1 | -
(R,R)-tartrate carboxy-lyase (D-glycerate-forming), irreversible | H+ + L-tartrate → CO2 + D-glycerate | cytosol | - | BD84_RS13465 and BD84_RS13465 | -
L(+)-tartrate dehydratase | L-tartrate → H2O + Oxaloacetate | cytosol | 4.2.1.32 | BD84_RS06800 or BD84_RS06805 | -
tartrate dehydrogenase | NAD+ + L-tartrate ⇌ H+ + NADH + Oxaloglycolate | cytosol | 1.1.1.93 | (BD84_RS13465 and BD84_RS13465) or (BD84_RS13465 or WP_000978495.1) | -
meso-Tartaric acid:NAD+ oxidoreductase | NAD+ + meso-Tartrate ⇌ H+ + NADH + Oxaloglycolate | cytosol | 1.1.1.93 | (BD84_RS13465 and BD84_RS13465) or (WP_000978495.1 or BD84_RS13465) | -